BIGb0393 (Mvgnu/glyclact): Alternate Carbon and Nitrogen source, Amines and Polyamines Metabolism
Organism: an organism or community that the file does not name
12 reactions and 5 genes.
The model file names no subsystems; reactions are grouped by the subsystem or pathway that their identifiers have in BiGG, VMH, KEGG or MetaCyc, so a group may be only a fragment of its pathway.

1. Betaine-aldehyde dehydrogenase, EC 1.2.1.8
   Betaine aldehyde + H2O + Nicotinamide adenine dinucleotide phosphate → Glycine betaine + 2 H+ + Nicotinamide adenine dinucleotide phosphate - reduced  (cytosol)
   Genes: MLEJPJDI_04089 or MLEJPJDI_04125

2. CHOLINE-SULFATASE-RXN, EC 3.1.6.6
   Choline sulfate + H2O → Choline + H+ + Sulfate  (cytosol)

3. Creatinase
   Creatine cytosol + H2O → Sarcosine + Urea  (cytosol)

4. Carnitine 3 dehydrogenase
   L-Carnitine + Nicotinamide adenine dinucleotide → 3 dehydrocarnitine + H+ + Nicotinamide adenine dinucleotide - reduced  (cytosol)

5. 3 oxoacid CoA transferase  Succinyl CoA dehydrocarnitine
   3 dehydrocarnitine + Succinyl-CoA → 3 dehydrocarnitine coenzyme A + Succinate  (cytosol)

6. Glycine betaine CoA C acetyltransferase
   Coenzyme A + 3 dehydrocarnitine coenzyme A ⇌ Acetyl-CoA + Glycine betaine coenzyme A  (cytosol)

7. Glycine betaine CoA thioesterase
   Glycine betaine coenzyme A + H2O → Coenzyme A + Glycine betaine + H+  (cytosol)

8. Gamma glutamyl gamma aminobutyric acid dehydrogenase
   Gamma-glutamyl-gamma-butyraldehyde + H2O + Nicotinamide adenine dinucleotide ⇌ Gamma-glutamyl-gamma aminobutyric acid + 2 H+ + Nicotinamide adenine dinucleotide - reduced  (cytosol)
   Genes: MLEJPJDI_00424

9. Gamma glutamyl delta amino valeric acid hydrolase
   Gamma glutamyl gamma delta Aminovalerate acid + H2O → 5-Aminopentanoate + L-Glutamate  (cytosol)
   Genes: MLEJPJDI_03637

10. Gamma glutamyl cadaverine synthase
   1,5-Diaminopentane + ATP + L-Glutamate → ADP + Gamma glutamyl cadaverine synthase + H+ + Phosphate  (cytosol)

11. Gamma glutamyl cadaverine oxidase
   Gamma glutamyl cadaverine synthase + H2O + O2 → Gamma glutamyl delta Aminopentanal + Hydrogen peroxide + Ammonium  (cytosol)
   Genes: MLEJPJDI_00422

12. Gamma glutamyl delta aminovalerate dehydrogenase
   Gamma glutamyl delta Aminopentanal + H2O + Nicotinamide adenine dinucleotide ⇌ Gamma glutamyl gamma delta Aminovalerate acid + 2 H+ + Nicotinamide adenine dinucleotide - reduced  (cytosol)
   Genes: MLEJPJDI_00424